Plant polysaccharide degradation in Escherichia coli 2788150
Subsystem of AGORA2 Escherichia coli 2788150, a genome-scale metabolic model of Escherichia coli 2788150, version 2.01. It holds 6 reactions and 6 genes.

reaction | equation | compartment | EC | gene rule | PMID
UDP-apiose:apigenin 7-O-beta-D-glucoside 2-O-beta-D-apiofuranosyltransferase | Apigenin 7-O-beta-D-glucoside + UDP-apiose ⇌ Apigenin 7-O-[beta-D-apiosyl-(1->2)-beta-D-glucoside] + H+ + UDP | cytosol | - | EC2788150_RS22670 | -
ATP:L-arabinose 1-phosphotransferase | L-arabinose + ATP ⇌ ADP + beta-L-Arabinose 1-phosphate | cytosol | - | WP_001722006.1 or EC2788150_RS05110 | -
a-galactosidase (melibiose) | H2O + Melibiose → D-Galactose + D-glucose | cytosol | 3.2.1.22 | EC2788150_RS04090 | -
a-galactosidase (stachyose) | H2O + Stachyose ⇌ D-Galactose + Raffinose | cytosol | 3.2.1.22 | EC2788150_RS04090 | -
Raffinose galactohydrolase | H2O + Raffinose → D-Galactose + Sucrose | cytosol | 3.2.1.22 | EC2788150_RS04090 | -
sucrose hydrolyzing enzyme | H2O + Sucrose → D-Fructose + D-glucose | cytosol | 3.2.1.26 | WP_000649001.1 or EC2788150_RS21205 | -